filtered-Reactions.tbl (DriesClose/Validation-PaRMMoSaHN): poly(3-O-beta-D-glucopyranosyl-N-acetylgalactosamine 1-phosphate) wall teichoic acid biosynthesis
Organism: an organism or community that the file does not name
4 reactions and 2 genes.

reaction | equation | compartment | EC | gene rule | PMID
UDP-N-acetyl-D-glucosamine 2-epimerase | H2O + UDP-N-acetylglucosamine → UDP + N-Acetyl-D-mannosamine | cytosol | 5.1.3.14 | EABAIN_06810 | -
UDP-N-acetyl-D-glucosamine 2-epimerase | UDP-N-acetylglucosamine ⇌ UDP-N-acetyl-D-mannosamine | cytosol | 5.1.3.14 | EABAIN_06810 | -
N-acetyl-D-mannosamine N-acetylmannosaminohydrolase | H2O + UDP-N-acetyl-D-mannosamine → UDP + N-Acetyl-D-mannosamine | cytosol | 5.1.3.14 | EABAIN_06810 | -
UDP-N-acetyl-D-glucosamine:undecaprenyl-phosphate N-acetyl-D-glucosamine phosphotransferase | UDP-N-acetylglucosamine + Undecaprenylphosphate ⇌ UMP + Undecaprenyl diphospho N-acetyl-glucosamine | cytosol | 2.7.8.33 | EABAIN_09780 | -

Genes: EABAIN_06810, EABAIN_09780